Alanine and Aspartate Metabolism in an organism or community that the file does not name
Subsystem of iEco1053_core (laurashub/BMI206IndividualProject), a genome-scale metabolic model of an organism or community that the file does not name. It holds 9 reactions and 11 genes.

reaction | equation | compartment | EC | gene rule | PMID
alanine racemase | L-Alanine <-> D-Alanine | cytosol | 5.1.1.1 | (ABE33d8) or (ABEf9d) | -
D-Amino acid dehydrogenase | D-Alanine + FAD + H2O -> FADH2 + Ammonium + Pyruvate | cytosol | 1.4.99.1 | ABEf9b | -
L-alanine transaminase | 2-Oxoglutarate + L-Alanine <-> L-Glutamate + Pyruvate | cytosol | 2.6.1.2 | NONE | -
aspartate transaminase | 2-Oxoglutarate + L-Aspartate <-> L-Glutamate + Oxaloacetate | cytosol | 2.6.1.1 | ABEc4e | -
L-asparaginase | L-Asparagine + H2O -> L-Aspartate + Ammonium | periplasm | 3.5.1.1 | ABE25e4 | -
Valine-pyruvate aminotransferase | 3-Methyl-2-oxobutanoate + L-Alanine -> Pyruvate + L-Valine | cytosol | 2.6.1.66 | ABE2d97 | -
L-asparaginase | L-Asparagine + H2O -> L-Aspartate + Ammonium | cytosol | 3.5.1.1 | (ABE16fe) or (ABEb0c) | -
asparagine synthetase | L-Aspartate + ATP + Ammonium -> AMP + L-Asparagine + H+ + Diphosphate | cytosol | 6.3.1.1 | ABE2fd2 | -
L-aspartase | L-Aspartate -> Fumarate + Ammonium | cytosol | 4.3.1.1 | ABE34ef | -

Genes: ABE33d8, ABEf9d, NONE, ABE16fe, ABEb0c, ABE25e4, ABE2fd2, ABE34ef, ABEc4e, ABEf9b, ABE2d97